Cutibacterium_4 (cgj-tang/MAMBO_MCMC_run): Porphyrin and chlorophyll metabolism
Organism: an organism or community that the file does not name
38 reactions and 24 genes.
The model file names no subsystems; reactions are grouped by the subsystem or pathway that their identifiers have in BiGG, VMH, KEGG or MetaCyc, so a group may be only a fragment of its pathway.

- 2 H+ + Siroheme <=> Sirohydrochlorin + Fe2+ in the cytosol_0. S-Adenosyl-L-methionine:uroporphyrin-III C-methyltransferase (EC 4.99.1.4), encoded by kb|g.2938.peg.942.
- NAD + Precorrin 2 <=> NADH + H+ + Sirohydrochlorin in the cytosol_0. S-Adenosyl-L-methionine:uroporphyrin-III C-methyltransferase (EC 1.3.1.76), encoded by ((kb|g.2938.peg.630) or (kb|g.2938.peg.1599) or (kb|g.2938.peg.942)) or (kb|g.2938.peg.942).
- O2 + 4 H+ + 4 Fe2+ <=> 2 H2O + 4 fe3 in the cytosol_0. Fe(II):oxygen oxidoreductase (EC 1.16.3.1), encoded by kb|g.2938.peg.586.
- Protoporphyrin + Fe2+ <=> Heme + 2 H+ in the cytosol_0. Protoporphyrin ferro-lyase (EC 4.99.1.1), encoded by kb|g.2938.peg.1596.
- H2O + Heme + Farnesyldiphosphate <=> PPi + hemeO in the cytosol_0. Heme O synthase (EC 2.5.1.-), encoded by kb|g.2938.peg.1793.
- Nicotinate ribonucleotide + Dimethylbenzimidazole <=> H+ + Niacin + alpha-Ribazole 5'-phosphate in the cytosol_0. Nicotinate-nucleotide:dimethylbenzimidazole (EC 2.4.2.21), encoded by (kb|g.2938.peg.1692) or (kb|g.2938.peg.957).
- H2O + alpha-Ribazole 5'-phosphate => Phosphate + H+ + alpha-Ribazole in the cytosol_0. alpha-ribazole 5-phosphate phosphatase (EC 3.1.3.73), encoded by unknown gene.
- alpha-Ribazole + Adenosylcobinamide-GDP <=> GMP + Calomide in the cytosol_0. Adenosylcobalamin 5'-phosphate synthase (EC 2.7.8.26), encoded by kb|g.2938.peg.867.
- ATP + Cbl <=> Calomide + Triphosphate in the cytosol_0. cob(I)alamin adenosyltransferase (EC 2.5.1.17), encoded by (kb|g.2938.peg.25) or (kb|g.2938.peg.1135).
- ATP + Cobinamide <=> Triphosphate + Adenosyl cobinamide in the cytosol_0. ATP:cobinamide Cobeta-adenosyltransferase (EC 2.5.1.17), encoded by (kb|g.2938.peg.25) or (kb|g.2938.peg.1135).
- ATP + Cob(I)yrinate diamide <=> Triphosphate + Adenosyl cobyrinate diamide in the cytosol_0. ATP:cob(I)yrinic acid-a,c-diamide Cobeta-adenosyltransferase (EC 2.5.1.17), encoded by (kb|g.2938.peg.25) or (kb|g.2938.peg.1135).
- GTP + Adenosyl cobinamide => GDP + H+ + Adenosyl cobinamide phosphate in the cytosol_0. rxn04413 (EC 2.7.1.156), encoded by unknown gene.
- GTP + H+ + Adenosyl cobinamide phosphate => PPi + Adenosylcobinamide-GDP in the cytosol_0. Adenosyl cobinamide phosphate guanyltransferase (EC 2.7.7.62), encoded by unknown gene.
- ADP + Phosphate + H+ + Adenosyl cobinamide => ATP + 1-Aminopropan-2-ol + Adenosylcobyric acid in the cytosol_0. adenosylcobyric acid:(R)-1-aminopropan-2-ol ligase (ADP-forming) (EC 6.3.1.10), encoded by unknown gene.
- 4 ADP + 4 Phosphate + 4 L-Glutamate + 4 H+ + Adenosylcobyric acid => 4 H2O + 4 ATP + 4 L-Glutamine + Adenosyl cobyrinate diamide in the cytosol_0. adenosylcobyric acid synthase (glutamine-hydrolysing) (EC 6.3.5.10), encoded by unknown gene.
- Cobalt-precorrin 8 <=> Cobyrinate in the cytosol_0. precorrin-8X methylmutase (EC 5.4.1.2, 5.4.99.60), encoded by kb|g.2938.peg.138.
- 2 5-Aminolevulinate => 2 H2O + H+ + Porphobilinogen in the cytosol_0. 5-Aminolevulinate hydro-lyase(adding 5-aminolevulinate and (EC 4.2.1.24), encoded by kb|g.2938.peg.1597.
- H2O + 4 Porphobilinogen => 4 NH3 + Hydroxymethylbilane in the cytosol_0. Porphobilinogen ammonia-lyase (polymerizing) (EC 2.5.1.61, 4.3.1.8), encoded by kb|g.2938.peg.1822.
- Hydroxymethylbilane <=> H2O + UroporphyrinogenIII in the cytosol_0. Hydroxymethylbilane hydro-lyase(cyclizing) (EC 4.2.1.75), encoded by (kb|g.2938.peg.1599) or (kb|g.2938.peg.1193).
- 2 S-Adenosyl-L-methionine + UroporphyrinogenIII <=> 2 S-Adenosyl-homocysteine + 2 H+ + Precorrin 2 in the cytosol_0. S-Adenosyl-L-methionine:uroporphyrin-III C-methyltransferase (EC 2.1.1.107), encoded by (kb|g.2938.peg.630) or (kb|g.2938.peg.1599) or (kb|g.2938.peg.942).
- S-Adenosyl-L-methionine + H+ + Precorrin 2 <=> S-Adenosyl-homocysteine + Precorrin 3A in the cytosol_0. S-Adenosyl-L-methionine:precorrin-4 C20-methyltransferase (EC 2.1.1.130), encoded by kb|g.2938.peg.542.
- H2O + S-Adenosyl-L-methionine + Precorrin 5 <=> S-Adenosyl-homocysteine + Acetate + 2 H+ + Precorrin 6A in the cytosol_0. Precorrin 5 <=> Precorrin 6X (EC 2.1.1.152), encoded by kb|g.2938.peg.1488.
- 2 S-Adenosyl-L-methionine + Precorrin 6B <=> CO2 + 2 S-Adenosyl-homocysteine + 2 H+ + Precorrin 8 in the cytosol_0. S-Adenosyl-L-methionine:1-precorrin-6Y C5,15-methyltransferase (EC 2.1.1.132), encoded by kb|g.2938.peg.494.
- S-Adenosyl-L-methionine + Precorrin 4 <=> S-Adenosyl-homocysteine + H+ + Precorrin 5 in the cytosol_0. S-adenosyl-L-methionine:precorrin-4 C11 methyltransferase (EC 2.1.1.133), encoded by kb|g.2938.peg.486.
- S-Adenosyl-L-methionine + Cobalt-precorrin 6B <=> S-Adenosyl-homocysteine + H+ + Cobalt-precorrin 7 in the cytosol_0. rxn07588 (EC 2.1.1.-, 2.1.1.132), encoded by kb|g.2938.peg.494.
- S-Adenosyl-L-methionine + Cobalt-precorrin 4 <=> S-Adenosyl-homocysteine + Cobalt-precorrin 5 in the cytosol_0. cobalt-precorrin-4 methyltransferase (EC 2.1.1.133), encoded by kb|g.2938.peg.486.
- S-Adenosyl-L-methionine + Precorrin 3B <=> S-Adenosyl-homocysteine + 2 H+ + Precorrin 4 in the cytosol_0. S-Adenosyl-L-methionine:precorrin-3B C17-methyltransferase (EC 2.1.1.131), encoded by kb|g.2938.peg.282.
- S-Adenosyl-L-methionine + Cobalt-precorrin 3 <=> S-Adenosyl-homocysteine + H+ + Cobalt-precorrin 4 in the cytosol_0. precorrin-3B C17-methyltransferase (EC 2.1.1.131), encoded by kb|g.2938.peg.282.
- H2O + Cobalt-precorrin 5 <=> H+ + Acetaldehyde + Cobalt-precorrin 5B in the cytosol_0. rxn07586 (EC 3.7.1.12), encoded by kb|g.2938.peg.282.
- H+ + Precorrin 8 <=> Hydrogenobyrinate in the cytosol_0. Precorrin 8X 11,12-methylmutase (EC 5.4.1.2, 5.4.99.61), encoded by kb|g.2938.peg.138.
- 4 H+ + UroporphyrinogenIII <=> 4 CO2 + CoproporphyrinogenIII in the cytosol_0. Uroporphyrinogen-III carboxy-lyase (EC 4.1.1.37), encoded by kb|g.2938.peg.1234.
- 4 H+ + UroporphyrinogenI <=> 4 CO2 + CoproporphyrinogenI in the cytosol_0. Uroporphyrinogen I carboxy-lyase (EC 4.1.1.37), encoded by kb|g.2938.peg.1234.
- 5-Aminolevulinate <=> L-Glutamate1-semialdehyde in the cytosol_0. (S)-4-Amino-5-oxopentanoate 4,5-aminomutase (EC 5.4.3.8), encoded by kb|g.2938.peg.1897.
- NADPH + H+ + L-Glutamyl-tRNA-Glu <=> NADP + L-Glutamate1-semialdehyde + tRNA-Glu in the cytosol_0. L-glutamate-semialdehyde: NADP+ (EC 1.2.1.70), encoded by kb|g.2938.peg.1970.
- ATP + L-Glutamate + H+ + tRNA-Glu => PPi + AMP + L-Glutamyl-tRNA-Glu in the cytosol_0. L-Glutamate:tRNA(Glu) ligase (AMP-forming) (EC 6.1.1.17, 6.1.1.24), encoded by kb|g.2938.peg.238.
- FMNH2 + 2 Cob(II)yrinate diamide <=> FMN + 2 H+ + 2 Cob(I)yrinate diamide in the cytosol_0. cob(II)yrinic acid-a,c-diamide:FMN oxidoreductase (EC 1.16.8.1), encoded by kb|g.2938.peg.1692.
- ADP + Phosphate + 2 H+ + Cob(II)yrinate diamide => H2O + ATP + Co2+ + Hydrogenobyrinate diamide in the cytosol_0. cobaltochelatase (EC 6.6.1.2), encoded by unknown gene.
- NADP + Precorrin 6B => NADPH + H+ + Precorrin 6A in the cytosol_0. precorrin-6Y:NADP+ oxidoreductase (EC 1.3.1.54), encoded by unknown gene.

Genes: kb|g.2938.peg.282, kb|g.2938.peg.942, kb|g.2938.peg.542, kb|g.2938.peg.1692, kb|g.2938.peg.957, kb|g.2938.peg.138, kb|g.2938.peg.1488, kb|g.2938.peg.1597, kb|g.2938.peg.494, kb|g.2938.peg.486, kb|g.2938.peg.1234, kb|g.2938.peg.25, kb|g.2938.peg.1135, kb|g.2938.peg.630, kb|g.2938.peg.1599, kb|g.2938.peg.1897, kb|g.2938.peg.1793, kb|g.2938.peg.586, kb|g.2938.peg.1822, kb|g.2938.peg.1970, kb|g.2938.peg.238, kb|g.2938.peg.1596, kb|g.2938.peg.867, kb|g.2938.peg.1193